AGORA2 Escherichia coli KTE117: Galactose metabolism
Organism: Escherichia coli KTE117
12 reactions and 18 genes.

1. 2-dehydro-3-deoxy-6-phosphogalactonate aldolase (DDPGALA), EC 4.1.2.21
   2-Dehydro-3-deoxy-D-galactonate 6-phosphate <=> Glyceraldehyde 3-phosphate + Pyruvate  (cytosol)
   Genes: WIG_RS06705

2. Tagatose-bisphosphate aldolase (TGBPA), EC 4.1.2.40
   D-Tagatose 1,6-biphosphate <=> Dihydroxyacetone phosphate + Glyceraldehyde 3-phosphate  (cytosol)
   Genes: WIG_RS06335

3. galactose-6-phosphate isomerase (GAL6PI), EC 5.3.1.26
   6-Phospho-D-galactose <=> D-Tagatose 6-phosphate  (cytosol)
   Genes: WP_000151734.1 or WIG_RS21535

4. Galactitol-1-phosphate dehydrogenase (GLTPD), EC 1.1.1.251
   Galactitol 1-phosphate + Nicotinamide adenine dinucleotide <=> proton + Nicotinamide adenine dinucleotide - reduced + D-Tagatose 6-phosphate  (cytosol)
   Genes: (WIG_RS11340 or WP_000844220.1) or (WP_000844220.1 or WIG_RS11340)

5. galactitol-1-phosphate:NAD+ oxidoreductase (GTLPOR)
   Galactitol 1-phosphate + Nicotinamide adenine dinucleotide <=> L-Tagatose 6-phosphate + Nicotinamide adenine dinucleotide - reduced  (cytosol)
   Genes: WP_000844220.1 or WIG_RS11340

6. 3-Ketolactose galactohydrolase (KLGH)
   3-Ketolactose + Water <=> 3-Keto-beta-D-galactose + beta D-glucose  (cytosol)
   Genes: WIG_RS20225 or WP_001612474.1

7. b-galactosidase (LACZ), EC 3.2.1.23
   Water + Lactose => D-Galactose + D-glucose  (cytosol)
   Genes: (WP_001612474.1 or WIG_RS20225) or (WP_001612474.1 or WIG_RS20225)

8. Galactokinase (GALK), EC 2.7.1.6
   ATP + D-Galactose => ADP + D-galactopyranose 1-phosphate + proton  (cytosol)
   Genes: WIG_RS18155 or WP_000053415.1

9. Galactose-1-Phosphate Uridylyltransferase (GALT), EC 2.7.7.10, 2.7.7.64
   D-galactopyranose 1-phosphate + proton + UTP <=> Diphosphate + UDP-D-galactose(2-)  (cytosol)
   Genes: WP_000191497.1 or WIG_RS18150

10. UDPglucose 4-Epimerase (UDPG4E), EC 5.1.3.2
   UDPglucose <=> UDP-D-galactose(2-)  (cytosol)
   Genes: WIG_RS18145 or WP_001265443.1

11. UDPglucose-Hexose-1-Phosphate Uridylyltransferase (UGLT), EC 2.7.7.12
   D-galactopyranose 1-phosphate + UDPglucose <=> D-Glucose 1-phosphate + UDP-D-galactose(2-)  (cytosol)

12. UTP-Glucose-1-Phosphate Uridylyltransferase (GALU), EC 2.7.7.9
   D-Glucose 1-phosphate + proton + UTP <=> Diphosphate + UDPglucose  (cytosol)
   Genes: WP_000718995.1 or WP_000183060.1 or WIG_RS11570 or WIG_RS15905